iAF1260 (SysBioChalmers/nomenclature-toolbox): Glutamate Metabolism
Organism: Escherichia coli str. K-12 substr. MG1655
4 reactions and 7 genes.

1. Glutaminase, EC 1.4.1.13, 1.4.7.1, 3.5.1.2
   L-Glutamine + H2O -> L-Glutamate + Ammonium  (cytosol)
   Genes: pabB or glsB or glsA

2. Glutamate Decarboxylase, EC 4.1.1.15
   L-Glutamate + H+ -> 4-Aminobutanoate + CO2  (cytosol)
   Genes: gadA or gadB

3. Glutamate dehydrogenase (NADP), EC 1.4.1.13, 1.4.1.3, 1.4.1.4
   L-Glutamate + H2O + NADP+ <-> 2-Oxoglutarate + H+ + NADPH + Ammonium  (cytosol)
   Genes: gdhA

4. Glutaminase, EC 1.4.1.13, 1.4.7.1, 3.5.1.2
   L-Glutamine + H2O -> L-Glutamate + Ammonium  (periplasm)
   Genes: ansB

Genes: gadA, gadB, gdhA, pabB, glsB, glsA, ansB